Pantothenate and CoA biosynthesis in Campylobacter hyointestinalis subsp. hyointestinalis LMG 9260
Subsystem of 1031746.3 (emmamglass/PATHGENN), a genome-scale metabolic model of Campylobacter hyointestinalis subsp. hyointestinalis LMG 9260. It holds 13 reactions and 11 genes.
The model file names no subsystems; reactions are grouped by the subsystem or pathway that their identifiers have in BiGG, VMH, KEGG or MetaCyc, so a group may be only a fragment of its pathway.
The model names genes by KEGG entries, such as chyo:CHH_0751. These are probably homologs, not this organism's own genes.

1. Acetolactate Synthase, EC 2.2.1.6
   2 Pyruvate + H+ => ALCTT + CO2  (cytosol)
   Genes: chyo:CHH_0751 or chyo:CHH_0752

2. 2,3-Dihydroxy-3-Methylbutanoate:Nadp+ Oxidoreductase (Isomerizing), EC 1.1.1.86
   NADPH + H+ + ALCTT <=> NADP + 2,3-Dihydroxy-isovalerate  (cytosol)
   Genes: chyo:CHH_0633

3. 2,3-Dihydroxy-3-methylbutanoate hydro-lyase, EC 4.2.1.9
   2,3-Dihydroxy-isovalerate => H2O + 3-Methyl-2-oxobutanoate  (cytosol)
   Genes: chyo:CHH_1734

4. 3-CH3-2-OXOBUTANOATE-OH-CH3-XFER-RXN, EC 2.1.2.11
   3-Methyl-2-oxobutanoate + H2O + 5-10-Methylenetetrahydrofolate <=> 2-Dehydropantoate + Tetrahydrofolate  (cytosol)
   Genes: chyo:CHH_1216

5. (R)-Pantoate:NADP+ 2-oxidoreductase, EC 1.1.1.169
   Pantoate + NADP <=> NADPH + H+ + 2-Dehydropantoate  (cytosol)
   Genes: sdz:Asd1617_00381

6. CoA:apo-[acyl-carrier-protein] pantetheinephosphotransferase, EC 2.7.8.-, 2.7.8.7
   apo-ACP + CoA <=> Adenosine 3-5-bisphosphate + ACP  (cytosol)
   Genes: chyo:CHH_0790

7. ATP:pantothenate 4'-phosphotransferase, EC 2.7.1.33, 2.7.1.34
   Pantetheine + ATP <=> Phosphopantetheine + ADP + H+  (cytosol)
   Genes: chyo:CHH_0610

8. Pantetheine-Phosphate Adenylyltransferase, EC 2.7.7.3
   ATP + Phosphopantetheine => PPi + Dephospho-CoA  (cytosol)
   Genes: chyo:CHH_0954

9. Dephospho-Coa Kinase, EC 2.7.1.24
   Dephospho-CoA + ATP => ADP + CoA + H+  (cytosol)
   Genes: chyo:CHH_1745

10. ATP:pantothenate 4'-phosphotransferase, EC 2.7.1.33
   ATP + PAN <=> ADP + H+ + 4-phosphopantothenate  (cytosol)
   Genes: chyo:CHH_0610

11. (R)-4'-Phosphopantothenate:L-Cysteine Ligase, EC 6.3.2.5
   4-phosphopantothenate + CTP + L-Cysteine => PPi + CMP + 2 H+ + (R)-4'-Phosphopantothenoyl-L-cysteine  (cytosol)
   Genes: chyo:CHH_1046

12. N-[(R)-4'-Phosphopantothenoyl]-L-cysteine carboxy-lyase, EC 4.1.1.36
   (R)-4'-Phosphopantothenoyl-L-cysteine + H+ => Phosphopantetheine + CO2  (cytosol)
   Genes: chyo:CHH_1046

13. ATP:pantothenate 4'-phosphotransferase, EC 2.7.1.33
   N-Pantothenoylcysteine + ATP <=> ADP + H+ + (R)-4'-Phosphopantothenoyl-L-cysteine  (cytosol)
   Genes: chyo:CHH_0610